Amino sugar and nucleotide sugar metabolism in Bacteroides ovatus
Subsystem of Bacteroides_ovatus (ChildrenGutMicrobialGEMs), a genome-scale metabolic model of Bacteroides ovatus. It holds 13 reactions.

1. D-Glucosamine 1-phosphate 1,6-phosphomutase (rxn01485), EC 5.4.2.10
   D-Glucosamine1-phosphate ⇌ D-Glucosamine phosphate  (cyrosol)

2. D-Glucosamine-6-phosphate ketol-isomerase(deaminating) (rxn00552), EC 3.5.99.6
   H2O + D-Glucosamine phosphate → NH3 + D-fructose-6-phosphate  (cyrosol)

3. N-Acetyl-D-glucosamine-6-phosphate amidohydrolase (rxn01484), EC 3.5.1.25
   H2O + N-Acetyl-D-glucosamine 6-phosphate ⇌ Acetate + D-Glucosamine phosphate  (cyrosol)

4. Hexosaminidase (rxn00016), EC 3.2.1.52
   H2O + Chitobiose → 2 N-Acetyl-D-glucosamine  (cyrosol)

5. N-Acyl-D-glucosamine 2-epimerase (rxn00897), EC 5.1.3.8
   N-Acetyl-D-glucosamine ⇌ N-Acetyl-D-mannosamine  (cyrosol)

6. CDPglucose 4,6-hydro-lyase (rxn01750), EC 4.2.1.45
   CDP-glucose → H2O + CDP-4-dehydro-6-deoxy-D-glucose  (cyrosol)

7. UDP-N-acetylmuramate:NADP+ oxidoreductase (rxn02285), EC 1.1.1.158
   NADP + UDP-MurNAc ⇌ H+ + NADPH + UDP-N-acetylglucosamine enolpyruvate  (cyrosol)

8. Phosphoenolpyruvate:UDP-N-acetyl-D-glucosamine (rxn00461), EC 2.5.1.7
   UDP-N-acetylglucosamine + Phosphoenolpyruvate ⇌ H+ + Phosphate + UDP-N-acetylglucosamine enolpyruvate  (cyrosol)

9. N-Acetyl-D-glucosamine 1-phosphate 1,6-phosphomutase (rxn01505), EC 5.4.2.3
   N-Acetyl-D-glucosamine 6-phosphate → N-Acetyl-D-glucosamine1-phosphate  (cyrosol)
   Genes: unknown gene

10. UTP:N-acetyl-alpha-D-glucosamine-1-phosphate uridylyltransferase (rxn00293), EC 2.7.7.23
   UTP + N-Acetyl-D-glucosamine1-phosphate → PPi + UDP-N-acetylglucosamine  (cyrosol)
   Genes: unknown gene

11. UDP-N-acetyl-D-glucosamine 4-epimerase (rxn00295), EC 5.1.3.2
   UDP-N-acetylglucosamine ⇌ UDP-N-acetyl-D-galactosamine  (cyrosol)

12. UDP-N-acetyl-D-glucosamine 2-epimerase (rxn00292), EC 5.1.3.14
   H2O + UDP-N-acetylglucosamine → UDP + N-Acetyl-D-mannosamine  (cyrosol)

13. UDP-N-acetyl-D-glucosamine 2-epimerase (rxn00297), EC 5.1.3.14
   UDP-N-acetylglucosamine ⇌ UDP-N-acetyl-D-mannosamine  (cyrosol)